filtered-Reactions.tbl (DriesClose/Validation-PaRMMoSaHN): UTP and CTP de novo biosynthesis
Organism: an organism or community that the file does not name
5 reactions and 3 genes.

1. ATP:UMP phosphotransferase, EC 2.7.4.22, 2.7.4.14, 2.7.4.5
   H+ + ATP + UMP <=> ADP + UDP  (cytosol)
   Genes: MAHDIM_11580

2. ATP:CMP phosphotransferase, EC 2.7.4.22, 2.7.4.14, 2.7.4.5
   H+ + ATP + CMP => ADP + CDP  (cytosol)
   Genes: MAHDIM_09620 or MAHDIM_11580

3. UTP:ammonia ligase(ADP-forming), EC 6.3.4.2
   ATP + NH3 + UTP => Phosphate + 2 H+ + ADP + CTP  (cytosol)
   Genes: MAHDIM_02845

4. UTP:L-glutamine amido-ligase (ADP-forming), EC 6.3.4.2
   H2O + ATP + L-Glutamine + UTP => Phosphate + 2 H+ + ADP + L-Glutamate + CTP  (cytosol)
   Genes: MAHDIM_02845

5. ATP:dCMP phosphotransferase, EC 2.7.4.22, 2.7.4.14, 2.7.4.5
   H+ + ATP + dCMP <=> ADP + dCDP  (cytosol)
   Genes: MAHDIM_09620 or MAHDIM_11580